Intracellular demand in Escherichia coli str. K-12 substr. MG1655
Subsystem of NFructModel (HelgeMonsson/MasterThesis), a genome-scale metabolic model of Escherichia coli str. K-12 substr. MG1655. It holds 6 reactions.
The model file names no subsystems; reactions are grouped by the subsystem or pathway that their identifiers have in BiGG, VMH, KEGG or MetaCyc, so a group may be only a fragment of its pathway.

Boundary reactions, cytosol, leaves the system: P-Cresol; 5'-deoxyribose; Aminoacetaldehyde; S-Adenosyl-4-methylthio-2-oxobutanoate; (2R,4S)-2-methyl-2,3,3,4-tetrahydroxytetrahydrofuran; Oxamate.